Iron uptake and metabolism in an organism or community that the file does not name
Subsystem of SRR9275246.asm1 (Gibbons-Lab/2021_microbiome_course_data), a genome-scale metabolic model of an organism or community that the file does not name. It holds 6 reactions and 2 genes.
The model file names no subsystems; reactions are grouped by the subsystem or pathway that their identifiers have in BiGG, VMH, KEGG or MetaCyc, so a group may be only a fragment of its pathway.

reaction | equation | compartment | EC | gene rule | PMID
Iron transport from ferric dicitrate via ABC system  periplasm | ATP [cytosol] + Fe(III)dicitrate [periplasm] + H2O [cytosol] → ADP [cytosol] + Fe(III)dicitrate [cytosol] + H+ [cytosol] + Phosphate [cytosol] | several | - | k141_28_27 | -
Ferric dicitrate chelation | 2 Citrate + Iron (Fe3+) ⇌ Fe(III)dicitrate | cytosol | - | none (spontaneous) | -
Ferrypioverdine  Pputida specific  Ton dependent transport | Ferrypyoverdine P putida KT2440 specific [extracellular space] + H+ [periplasm] → Ferrypyoverdine P putida KT2440 specific [periplasm] + H+ [cytosol] | several | - | - | -
Ferrypyoverdine  dissociation reduction  Pputida specific | 2 Ferrypyoverdine P putida KT2440 specific + Reduced pyrroloquinoline-quinone ⇌ 2 Fe2+ + 2 H+ + Pyrroloquinoline-quinone + 2 Pyoverdine P putida specific | periplasm | - | - | -
Pyoverdine export system | ATP [cytosol] + H2O [cytosol] + Pyoverdine P putida specific [periplasm] → ADP [cytosol] + H+ [cytosol] + Phosphate [cytosol] + Pyoverdine P putida specific [extracellular space] | several | - | k141_25_15 | -
Ferripyoverdine complex formation  P putida KT2440 specific | Iron (Fe3+) + Pyoverdine P putida specific ⇌ Ferrypyoverdine P putida KT2440 specific | extracellular space | - | none (spontaneous) | -

Genes: k141_28_27, k141_25_15